One subsystem of Path2Models BMID000000140207, a genome-scale metabolic model of Rickettsia prowazekii (strain Madrid E): 1 reaction and 1 gene.
The model assigns no subsystems; reactions are grouped by the KEGG pathway of their KEGG reaction, so a group may be only a fragment of its pathway. Arrows are two-way because the pipeline did not curate directions.

reaction | equation | compartment | EC | gene rule | PMID
D-mannose 6-phosphate 1,6-phosphomutase | alpha-D-mannose 1-phosphate(2-) <=> D-mannopyranose 6-phosphate(2-) | intracellular | 5.4.2.8 | RP509 | -

Subsystem: Fructose and mannose metabolism